A KEGG organism pathway
Organism: Pseudoprevotella muciniphila (Prokaryotes > Bacteria > Bacteroidota > Pseudoprevotella)
Projected from a reference pathway through KEGG orthologs, so not all of it need apply to this organism.

Reaction sequence 1 (genes listed for only part of it):
1. Acetyl-CoA => Malonyl-CoA. Reaction R00742. No gene is listed for this step.
2. Malonyl-CoA => Malonyl-[acyl-carrier protein]. Malonyl-CoA + Acyl-carrier protein <=> CoA + Malonyl-[acyl-carrier protein] (R01626, EC 2.3.1.39). Catalysed by [acyl-carrier-protein] S-malonyltransferase: fabD (C7Y71_002890).
3. From the substrate of step 1: Acetyl-CoA => Acetyl-[acyl-carrier protein]. Reaction R01624. No gene is listed for this step.
4. Acetyl-[acyl-carrier protein] + Malonyl-[acyl-carrier protein] => Acetoacetyl-[acp]. Acetyl-[acyl-carrier protein] + Malonyl-[acyl-carrier protein] <=> Acetoacetyl-[acp] + CO2 + Acyl-carrier protein (R04355, EC 2.3.1.179). Catalysed by 3-oxoacyl-[acyl-carrier-protein] synthase II: fabF (C7Y71_006355).
Alternative to steps 3-4: Acetyl-CoA + Malonyl-[acyl-carrier protein] => Acetoacetyl-[acp]. Acetyl-CoA + Malonyl-[acyl-carrier protein] <=> Acetoacetyl-[acp] + CoA + CO2 (R10707, EC 2.3.1.180). Catalysed by 3-oxoacyl-[acyl-carrier-protein] synthase III: C7Y71_002785.

Further reactions:
Acetoacetyl-[acp] => (3R)-3-Hydroxybutanoyl-[acyl-carrier protein]. (3R)-3-Hydroxybutanoyl-[acyl-carrier protein] + NADP+ <=> Acetoacetyl-[acp] + NADPH + H+ (R04533, EC 1.1.1.100). Catalysed by 3-oxoacyl-[acyl-carrier protein] reductase: fabG (C7Y71_010220).
(3R)-3-Hydroxybutanoyl-[acyl-carrier protein] => But-2-enoyl-[acyl-carrier protein]. (3R)-3-Hydroxybutanoyl-[acyl-carrier protein] <=> But-2-enoyl-[acyl-carrier protein] + H2O (R04428, EC 4.2.1.59). Catalysed by UDP-3-O-[3-hydroxymyristoyl] N-acetylglucosamine deacetylase / 3-hydroxyacyl-[acyl-carrier-protein] dehydratase: C7Y71_011135.
Butyryl-[acp] + Malonyl-[acyl-carrier protein] => 3-Oxohexanoyl-[acp]. Butyryl-[acp] + Malonyl-[acyl-carrier protein] <=> 3-Oxohexanoyl-[acp] + CO2 + Acyl-carrier protein (R04952, EC 2.3.1.179). Catalysed by 3-oxoacyl-[acyl-carrier-protein] synthase II: fabF.
3-Oxohexanoyl-[acp] => (3R)-3-Hydroxyhexanoyl-[acyl-carrier protein]. (3R)-3-Hydroxyhexanoyl-[acyl-carrier protein] + NADP+ <=> 3-Oxohexanoyl-[acp] + NADPH + H+ (R04953, EC 1.1.1.100). Catalysed by 3-oxoacyl-[acyl-carrier protein] reductase: fabG.
(3R)-3-Hydroxyhexanoyl-[acyl-carrier protein] => trans-Hex-2-enoyl-[acp]. (3R)-3-Hydroxyhexanoyl-[acyl-carrier protein] <=> trans-Hex-2-enoyl-[acp] + H2O (R04954, EC 4.2.1.59). Catalysed by UDP-3-O-[3-hydroxymyristoyl] N-acetylglucosamine deacetylase / 3-hydroxyacyl-[acyl-carrier-protein] dehydratase: C7Y71_011135.
Hexanoyl-[acp] + Malonyl-[acyl-carrier protein] => 3-Oxooctanoyl-[acp]. Hexanoyl-[acp] + Malonyl-[acyl-carrier protein] <=> 3-Oxooctanoyl-[acp] + CO2 + Acyl-carrier protein (R04957, EC 2.3.1.179). Catalysed by 3-oxoacyl-[acyl-carrier-protein] synthase II: fabF.
3-Oxooctanoyl-[acp] => (3R)-3-Hydroxyoctanoyl-[acyl-carrier protein]. (3R)-3-Hydroxyoctanoyl-[acyl-carrier protein] + NADP+ <=> 3-Oxooctanoyl-[acp] + NADPH + H+ (R04536, EC 1.1.1.100). Catalysed by 3-oxoacyl-[acyl-carrier protein] reductase: fabG.
(3R)-3-Hydroxyoctanoyl-[acyl-carrier protein] => trans-Oct-2-enoyl-[acp]. (3R)-3-Hydroxyoctanoyl-[acyl-carrier protein] <=> trans-Oct-2-enoyl-[acp] + H2O (R04537, EC 4.2.1.59). Catalysed by UDP-3-O-[3-hydroxymyristoyl] N-acetylglucosamine deacetylase / 3-hydroxyacyl-[acyl-carrier-protein] dehydratase: C7Y71_011135.
Octanoyl-[acp] + Malonyl-[acyl-carrier protein] => 3-Oxodecanoyl-[acp]. Octanoyl-[acp] + Malonyl-[acyl-carrier protein] <=> 3-Oxodecanoyl-[acp] + CO2 + Acyl-carrier protein (R04960, EC 2.3.1.179). Catalysed by 3-oxoacyl-[acyl-carrier-protein] synthase II: fabF.
3-Oxodecanoyl-[acp] => (3R)-3-Hydroxydecanoyl-[acyl-carrier protein]. (3R)-3-Hydroxydecanoyl-[acyl-carrier protein] + NADP+ <=> 3-Oxodecanoyl-[acp] + NADPH (R04534, EC 1.1.1.100). Catalysed by 3-oxoacyl-[acyl-carrier protein] reductase: fabG.
(3R)-3-Hydroxydecanoyl-[acyl-carrier protein] => trans-Dec-2-enoyl-[acp]. (3R)-3-Hydroxydecanoyl-[acyl-carrier protein] <=> trans-Dec-2-enoyl-[acp] + H2O (R04535, EC 4.2.1.59). Catalysed by UDP-3-O-[3-hydroxymyristoyl] N-acetylglucosamine deacetylase / 3-hydroxyacyl-[acyl-carrier-protein] dehydratase: C7Y71_011135.
Decanoyl-[acp] + Malonyl-[acyl-carrier protein] => 3-Oxododecanoyl-[acp]. Decanoyl-[acp] + Malonyl-[acyl-carrier protein] <=> 3-Oxododecanoyl-[acp] + CO2 + Acyl-carrier protein (R04963, EC 2.3.1.179). Catalysed by 3-oxoacyl-[acyl-carrier-protein] synthase II: fabF.
3-Oxododecanoyl-[acp] => (3R)-3-Hydroxydodecanoyl-[acyl-carrier protein]. (3R)-3-Hydroxydodecanoyl-[acyl-carrier protein] + NADP+ <=> 3-Oxododecanoyl-[acp] + NADPH + H+ (R04964, EC 1.1.1.100). Catalysed by 3-oxoacyl-[acyl-carrier protein] reductase: fabG.
(3R)-3-Hydroxydodecanoyl-[acyl-carrier protein] => trans-Dodec-2-enoyl-[acp]. (3R)-3-Hydroxydodecanoyl-[acyl-carrier protein] <=> trans-Dodec-2-enoyl-[acp] + H2O (R04965, EC 4.2.1.59). Catalysed by UDP-3-O-[3-hydroxymyristoyl] N-acetylglucosamine deacetylase / 3-hydroxyacyl-[acyl-carrier-protein] dehydratase: C7Y71_011135.
Dodecanoyl-[acyl-carrier protein] + Malonyl-[acyl-carrier protein] => 3-Oxotetradecanoyl-[acp]. Dodecanoyl-[acyl-carrier protein] + Malonyl-[acyl-carrier protein] <=> 3-Oxotetradecanoyl-[acp] + CO2 + Acyl-carrier protein (R04726, EC 2.3.1.179). Catalysed by 3-oxoacyl-[acyl-carrier-protein] synthase II: fabF.
3-Oxotetradecanoyl-[acp] => (3R)-3-Hydroxytetradecanoyl-[acyl-carrier protein]. (3R)-3-Hydroxytetradecanoyl-[acyl-carrier protein] + NADP+ <=> 3-Oxotetradecanoyl-[acp] + NADPH + H+ (R04566, EC 1.1.1.100). Catalysed by 3-oxoacyl-[acyl-carrier protein] reductase: fabG.
(3R)-3-Hydroxytetradecanoyl-[acyl-carrier protein] => trans-Tetradec-2-enoyl-[acp]. (3R)-3-Hydroxytetradecanoyl-[acyl-carrier protein] <=> trans-Tetradec-2-enoyl-[acp] + H2O (R04568, EC 4.2.1.59). Catalysed by UDP-3-O-[3-hydroxymyristoyl] N-acetylglucosamine deacetylase / 3-hydroxyacyl-[acyl-carrier-protein] dehydratase: C7Y71_011135.
Tetradecanoyl-[acp] + Malonyl-[acyl-carrier protein] => 3-Oxohexadecanoyl-[acp]. Tetradecanoyl-[acp] + Malonyl-[acyl-carrier protein] <=> 3-Oxohexadecanoyl-[acp] + CO2 + Acyl-carrier protein (R04968, EC 2.3.1.179). Catalysed by 3-oxoacyl-[acyl-carrier-protein] synthase II: fabF.
3-Oxohexadecanoyl-[acp] => (3R)-3-Hydroxypalmitoyl-[acyl-carrier protein]. (3R)-3-Hydroxypalmitoyl-[acyl-carrier protein] + NADP+ <=> 3-Oxohexadecanoyl-[acp] + NADPH + H+ (R04543, EC 1.1.1.100). Catalysed by 3-oxoacyl-[acyl-carrier protein] reductase: fabG.
(3R)-3-Hydroxypalmitoyl-[acyl-carrier protein] => trans-Hexadec-2-enoyl-[acp]. (3R)-3-Hydroxypalmitoyl-[acyl-carrier protein] <=> trans-Hexadec-2-enoyl-[acp] + H2O (R04544, EC 4.2.1.59). Catalysed by UDP-3-O-[3-hydroxymyristoyl] N-acetylglucosamine deacetylase / 3-hydroxyacyl-[acyl-carrier-protein] dehydratase: C7Y71_011135.
Hexadecanoic acid => Palmitoyl-CoA. ATP + Hexadecanoic acid + CoA <=> AMP + Palmitoyl-CoA + Diphosphate (R01280, EC 6.2.1.3). Catalysed by long-chain-fatty-acid---CoA ligase: C7Y71_002630, C7Y71_009200, C7Y71_009260.
Hexadecanoyl-[acp] => 3-Oxostearoyl-[acp]. Hexadecanoyl-[acp] + Malonyl-[acyl-carrier protein] <=> 3-Oxostearoyl-[acp] + Acyl-carrier protein + CO2 (R07762, EC 2.3.1.179). Catalysed by 3-oxoacyl-[acyl-carrier-protein] synthase II: fabF.
3-Oxostearoyl-[acp] => (3R)-3-Hydroxyoctadecanoyl-[acyl-carrier protein]. 3-Oxostearoyl-[acp] + NADPH + H+ <=> (3R)-3-Hydroxyoctadecanoyl-[acyl-carrier protein] + NADP+ (R07763, EC 1.1.1.100). Catalysed by 3-oxoacyl-[acyl-carrier protein] reductase: fabG.

Name of this pathway: Fatty acid metabolism - Pseudoprevotella muciniphila
KEGG pathway alq01212
Class: Pathway map

Modules complete in this genome:
beta-Oxidation, acyl-CoA synthesis (M00086)
